One subsystem of Path2Models BMID000000140738, a genome-scale metabolic model of Yersinia pestis A1122: 27 reactions and 24 genes.
The model assigns no subsystems; reactions are grouped by the KEGG pathway of their KEGG reaction, so a group may be only a fragment of its pathway. Arrows are two-way because the pipeline did not curate directions.

1. ATP:L-aspartate 4-phosphotransferase, EC 2.7.2.4
   ATP + L-aspartate(1-) <=> 4-phosphonato-L-aspartic acid(2-) + ADP  (intracellular)
   Genes: A1122_02785 or A1122_04565 or A1122_07270
   KEGG R00480

2. L-Aspartate-4-semialdehyde:NADP+ oxidoreductase (phosphorylating), EC 1.2.1.11
   H(+) + 4-phosphonato-L-aspartic acid(2-) + NADPH <=> L-aspartate 4-semialdehyde + NADP(+) + phosphate  (intracellular)
   Genes: A1122_06080
   KEGG R02291

3. L-Homoserine:NAD+ oxidoreductase, EC 1.1.1.3
   H(+) + NADH(2-) + L-aspartate 4-semialdehyde <=> L-homoserine zwitterion + NAD(+)  (intracellular)
   Genes: A1122_02785 or A1122_04565
   KEGG R01773

4. L-homoserine:NADP+ oxidoreductase, EC 1.1.1.3
   H(+) + L-aspartate 4-semialdehyde + NADPH <=> L-homoserine zwitterion + NADP(+)  (intracellular)
   Genes: A1122_02785 or A1122_04565
   KEGG R01775

5. Succinyl-CoA:L-homoserine O-succinyltransferase, EC 2.3.1.46
   CoA + O-succinyl-L-homoserinate(1-) <=> L-homoserine zwitterion + succinyl-CoA(5-)  (intracellular)
   Genes: A1122_07220
   KEGG R01777

6. Methylthioadenosine methylthioribohydrolase, EC 3.2.2.16, 3.2.2.9
   adenine + 5-S-methyl-5-thio-alpha-D-ribofuranose <=> 5'-S-methyl-5'-thioadenosine + H2O  (intracellular)
   Genes: A1122_09005
   KEGG R01401

7. S-adenosylmethioninamine:putrescine 3-aminopropyltransferase, EC 2.5.1.16
   H(+) + spermidine(3+) + 5'-S-methyl-5'-thioadenosine <=> putrescine + S-adenosylmethioninaminium  (intracellular)
   Genes: A1122_08850
   KEGG R01920

8. S-adenosyl-L-methionine carboxy-lyase [(5-deoxy-5-adenosyl)(3-aminopropyl)methylsulfonium-forming], EC 4.1.1.50
   H(+) + S-adenosyl-L-methionine <=> CO(2) + S-adenosylmethioninaminium  (intracellular)
   Genes: A1122_08845
   KEGG R00178

9. S-adenosylmethioninamine:spermidine 3-aminopropyltransferase, EC 2.5.1.16, 2.5.1.22
   H(+) + 5'-S-methyl-5'-thioadenosine + spermine(4+) <=> spermidine(3+) + S-adenosylmethioninaminium  (intracellular)
   Genes: A1122_08850
   KEGG R02869

10. L-cystathionine L-homocysteine-lyase (deaminating; pyruvate-forming), EC 4.4.1.8
   H2O + L-cystathionine dizwitterion <=> homocysteine zwitterion + NH4(+) + pyruvate  (intracellular)
   Genes: A1122_01660 or A1122_03740 or A1122_10940
   KEGG R01286

11. 5-Methyltetrahydrofolate:L-homocysteine S-methyltransferase, EC 2.1.1.13, 2.1.1.14
   L-methionine zwitterion + (6S)-5,6,7,8-tetrahydrofolate <=> homocysteine zwitterion + 5-methyltetrahydrofolate(2-)  (intracellular)
   Genes: A1122_07255 or A1122_06905
   KEGG R00946

12. 5-Methyltetrahydropteroyltri-L-glutamate:L-homocysteine S-methyltransferase, EC 2.1.1.14
   homocysteine zwitterion + 5-methyltetrahydropteroyltri-L-glutamate(4-) <=> tetrahydropteroyltri-L-glutamate(4-) + L-methionine zwitterion  (intracellular)
   Genes: A1122_06905 or A1122_07255
   KEGG R04405

13. R07396, EC 2.6.1.2, 2.6.1.42, 2.6.1.5, 2.6.1.57, 2.6.1.6, 2.6.1.73
   4-methylthio-2-oxobutanoate + L-glutamate <=> 2-oxoglutarate + L-methionine zwitterion  (intracellular)
   Genes: A1122_03530
   KEGG R07396

14. ATP:L-methionine S-adenosyltransferase, EC 2.5.1.6
   H2O + ATP + L-methionine zwitterion <=> diphosphate(3-) + S-adenosyl-L-methionine + phosphate  (intracellular)
   Genes: A1122_00350
   KEGG R00177

15. S-Adenosyl-L-methionine:L-homocysteine S-methyltransferase, EC 2.1.1.-, 2.1.1.10
   H(+) + S-adenosyl-L-homocysteine + L-methionine zwitterion <=> homocysteine zwitterion + S-adenosyl-L-methionine  (intracellular)
   Genes: A1122_06905 or A1122_07255
   KEGG R00650

16. S-(5-deoxy-D-ribos-5-yl)-L-homocysteine homocysteine-lyase [(4S)-4,5-dihydroxypentan-2,3-dione-forming], EC 4.4.1.21
   homocysteine zwitterion + (S)-4,5-dihydroxypentane-2,3-dione <=> S-(5-deoxy-D-ribos-5-yl)-L-homocysteine zwitterion  (intracellular)
   Genes: A1122_09435
   KEGG R01291

17. S-Adenosyl-L-homocysteine homocysteinylribohydrolase, EC 3.2.2.9
   adenine + S-(5-deoxy-D-ribos-5-yl)-L-homocysteine zwitterion <=> S-adenosyl-L-homocysteine + H2O  (intracellular)
   Genes: A1122_09005
   KEGG R00194

18. Trimethylaminoacetate:L-homosysteine S-methyltransferase, EC 2.1.1.5
   homocysteine zwitterion + betaine <=> N,N-dimethylglycine zwitterion + L-methionine zwitterion  (intracellular)
   Genes: A1122_06905 or A1122_07255
   KEGG R02821

19. L-Methionine:oxygen oxidoreductase (deaminating), EC 1.4.3.2
   H2O + dioxygen + L-methionine zwitterion <=> NH4(+) + hydrogen peroxide + 4-methylthio-2-oxobutanoate  (intracellular)
   Genes: A1122_03530
   KEGG R00648

20. L-Cystine L-Cysteine-lyase (deaminating), EC 4.4.1.1, 4.4.1.8
   H2O + L-cystine zwitterion <=> NH4(+) + pyruvate + 3-disulfanyl-L-alanine zwitterion  (intracellular)
   Genes: A1122_01660 or A1122_03740 or A1122_10940
   KEGG R02408

21. D-cysteine sulfide-lyase (deaminating; pyruvate-forming), EC 4.4.1.15
   H2O + D-cysteine zwitterion <=> H(+) + NH4(+) + pyruvate + hydrogen sulfide  (intracellular)
   Genes: A1122_16640
   KEGG R01874

22. O3-acetyl-L-serine:hydrogen-sulfide 2-amino-2-carboxyethyltransferase, EC 2.5.1.47, 2.5.1.49, 2.5.1.65, 4.2.99.8
   acetate + L-cysteine zwitterion <=> O-acetyl-L-serine zwitterion + hydrogen sulfide  (intracellular)
   Genes: A1122_05740 or A1122_10220 or A1122_10910 or A1122_11015
   KEGG R00897

23. acetyl-CoA:L-serine O-acetyltransferase, EC 2.3.1.30
   CoA + O-acetyl-L-serine zwitterion <=> acetyl-CoA(4-) + L-serine  (intracellular)
   Genes: A1122_04800
   KEGG R00586

24. L-Serine hydro-lyase, EC 4.3.1.17
   2-aminoacrylic acid + H2O <=> L-serine  (intracellular)
   Genes: A1122_17010
   KEGG R00590

25. O3-Acetyl-L-serine acetate-lyase (adding hydrogen sulfide), EC 2.5.1.47, 2.5.1.48
   H(+) + S-sulfo-L-cysteine + acetate <=> trioxidosulfanidosulfate(1-) + O-acetyl-L-serine zwitterion  (intracellular)
   Genes: A1122_10910
   KEGG R03132

26. 3-Mercaptopyruvate:cyanide sulfurtransferase, EC 2.8.1.2
   pyruvate + trioxidosulfanidosulfate(1-) <=> 3-mercaptopyruvate + HSO(3)(-)  (intracellular)
   Genes: A1122_19860
   KEGG R03105

27. L-Cysteine hydrogen-sulfide-lyase (deaminating; pyruvate-forming), EC 4.1.99.1, 4.4.1.1, 4.4.1.8
   H2O + L-cysteine zwitterion <=> H(+) + NH4(+) + pyruvate + hydrogen sulfide  (intracellular)
   Genes: A1122_01660 or A1122_03740 or A1122_10940
   KEGG R00782

Subsystem: Cysteine and methionine metabolism